# Biosynthesis of cofactors - Methanococcus maripaludis C6
KEGG pathway mmx01240
Organism: Methanococcus maripaludis C6 (Prokaryotes > Archaea > Methanobacteriota > Methanococcus)
Derived from the reference map by orthology, which does not show that the pathway is active here.
Class: Pathway map

## Cobalamin biosynthesis, anaerobic, uroporphyrinogen III => sirohydrochlorin => cobyrinate a,c-diamide (module M00924, complete in this genome)
Step 1: Uroporphyrinogen III => Precorrin 2. 2 S-Adenosyl-L-methionine + Uroporphyrinogen III <=> 2 S-Adenosyl-L-homocysteine + Precorrin 2 (R03194, EC 2.1.1.107). Catalysed by uroporphyrin-III C-methyltransferase: MmarC6_1689.
Step 2: Precorrin 2 => Sirohydrochlorin. Precorrin 2 + NAD+ <=> Sirohydrochlorin + NADH + H+ (R03947, EC 1.3.1.76). Catalysed by precorrin-2 dehydrogenase: MmarC6_0858.
Step 3: Sirohydrochlorin => Cobalt-sirohydrochlorin. Sirohydrochlorin + Cobalt ion <=> Cobalt-sirohydrochlorin + 2 H+ (R05807, EC 4.99.1.3). Catalysed by sirohydrochlorin cobalto/nickelchelatase: MmarC6_0786.
Step 4: Cobalt-sirohydrochlorin => Cobalt-factor III. Cobalt-sirohydrochlorin + S-Adenosyl-L-methionine <=> Cobalt-factor III + S-Adenosyl-L-homocysteine (R05808, EC 2.1.1.151). Catalysed by precorrin-2/cobalt-factor-2 C20-methyltransferase: MmarC6_0632.
Step 5: Cobalt-factor III => Cobalt-precorrin 4. S-Adenosyl-L-methionine + Cobalt-factor III + Reduced acceptor <=> S-Adenosyl-L-homocysteine + Cobalt-precorrin 4 + Acceptor (R11580, EC 2.1.1.272). Catalysed by precorrin-3B C17-methyltransferase / cobalt-factor III methyltransferase: MmarC6_1702.
Step 6: Cobalt-precorrin 4 => Cobalt-precorrin 5A. Cobalt-precorrin 4 + S-Adenosyl-L-methionine <=> Cobalt-precorrin 5A + S-Adenosyl-L-homocysteine (R05810, EC 2.1.1.271). Catalysed by precorrin-4/cobalt-precorrin-4 C11-methyltransferase: MmarC6_1011.
Step 7: Cobalt-precorrin 5A => Cobalt-precorrin 5B. Cobalt-precorrin 5A + H2O <=> Cobalt-precorrin 5B + Acetaldehyde (R07772, EC 3.7.1.12). Catalysed by cobalt-precorrin 5A hydrolase: MmarC6_1079.
Step 8: Cobalt-precorrin 5B => Cobalt-precorrin 6. Cobalt-precorrin 5B + S-Adenosyl-L-methionine <=> Cobalt-precorrin 6 + S-Adenosyl-L-homocysteine (R07773, EC 2.1.1.195). Catalysed by cobalt-precorrin-5B (C1)-methyltransferase: MmarC6_1470.
Step 9: Cobalt-precorrin 6 => Cobalt-dihydro-precorrin 6. Cobalt-precorrin 6 + NADH + H+ <=> Cobalt-dihydro-precorrin 6 + NAD+ (R05812, EC 1.3.1.106). Catalysed by precorrin-6A/cobalt-precorrin-6A reductase: MmarC6_0293.
Step 10: Cobalt-dihydro-precorrin 6 => Cobalt-precorrin 7. Cobalt-dihydro-precorrin 6 + S-Adenosyl-L-methionine <=> Cobalt-precorrin 7 + S-Adenosyl-L-homocysteine + CO2 (R07774, EC 2.1.1.196). Catalysed by cobalt-precorrin-6B (C15)-methyltransferase: MmarC6_1451.
Step 11: Cobalt-precorrin 7 => Cobalt-precorrin 8. Cobalt-precorrin 7 + S-Adenosyl-L-methionine <=> Cobalt-precorrin 8 + S-Adenosyl-L-homocysteine (R07775, EC 2.1.1.289). Catalysed by cobalt-precorrin-7 (C5)-methyltransferase: MmarC6_1446.
Step 12: Cobalt-precorrin 8 <=> Cobyrinate (R05814, EC 5.4.99.60). Catalysed by precorrin-8X/cobalt-precorrin-8 methylmutase: MmarC6_0621.
Step 13: Cobyrinate => Cob(II)yrinate a,c diamide. Cobyrinate + 2 L-Glutamine + 2 ATP + 2 H2O <=> Cob(II)yrinate a,c diamide + 2 L-Glutamate + 2 ADP + 2 Orthophosphate (R05815, EC 6.3.5.11). Catalysed by cobyrinic acid a,c-diamide synthase: MmarC6_1196.

## 2-Oxocarboxylic acid chain extension, 2-oxoglutarate => 2-oxoadipate => 2-oxopimelate => 2-oxosuberate (module M00608, complete in this genome)
Step 1: 2-Oxoglutarate + Acetyl-CoA => (R)-2-Hydroxybutane-1,2,4-tricarboxylate. Acetyl-CoA + H2O + 2-Oxoglutarate <=> (R)-2-Hydroxybutane-1,2,4-tricarboxylate + CoA (R00271, EC 2.3.3.14). Catalysed by methanogen homocitrate synthase: MmarC6_0797.
Step 2: (R)-2-Hydroxybutane-1,2,4-tricarboxylate => (Z)-But-1-ene-1,2,4-tricarboxylate. (R)-2-Hydroxybutane-1,2,4-tricarboxylate <=> (Z)-But-1-ene-1,2,4-tricarboxylate + H2O (R03444, EC 4.2.1.114). Catalysed by methanogen homoaconitase large subunit: MmarC6_1194; methanogen homoaconitase small subunit: MmarC6_0529.
Step 3: (Z)-But-1-ene-1,2,4-tricarboxylate => Homoisocitrate. Homoisocitrate <=> (Z)-But-1-ene-1,2,4-tricarboxylate + H2O (R04371, EC 4.2.1.114). Catalysed by methanogen homoaconitase large subunit: MmarC6_1194; methanogen homoaconitase small subunit: MmarC6_0529.
  Alternative to steps 2-3: (R)-2-Hydroxybutane-1,2,4-tricarboxylate <=> Homoisocitrate (R09720, EC 4.2.1.114). Catalysed by methanogen homoaconitase large subunit: MmarC6_1194; methanogen homoaconitase small subunit: MmarC6_0529.
Step 4: Homoisocitrate => 2-Oxoadipate. Homoisocitrate + NAD+ <=> 2-Oxoadipate + CO2 + NADH + H+ (R01934, EC 1.1.1.87). Catalysed by methanogen homoisocitrate dehydrogenase: MmarC6_1775.
Step 5: 2-Oxoadipate + Acetyl-CoA => (R)-(Homo)2-citrate. 2-Oxoadipate + Acetyl-CoA + H2O <=> (R)-(Homo)2-citrate + CoA (R08331, EC 2.3.3.-). Catalysed by methanogen homocitrate synthase: MmarC6_0797.
Step 6: (R)-(Homo)2-citrate => cis-(Homo)2-aconitate. (R)-(Homo)2-citrate <=> cis-(Homo)2-aconitate + H2O (R10392, EC 4.2.1.114). Catalysed by methanogen homoaconitase large subunit: MmarC6_1194; methanogen homoaconitase small subunit: MmarC6_0529.
Step 7: cis-(Homo)2-aconitate => (-)-threo-Iso(homo)2-citrate. cis-(Homo)2-aconitate + H2O <=> (-)-threo-Iso(homo)2-citrate (R10393, EC 4.2.1.114). Catalysed by methanogen homoaconitase large subunit: MmarC6_1194; methanogen homoaconitase small subunit: MmarC6_0529.
  Alternative to steps 6-7: (R)-(Homo)2-citrate <=> (-)-threo-Iso(homo)2-citrate (R10391, EC 4.2.1.114). Catalysed by methanogen homoaconitase large subunit: MmarC6_1194; methanogen homoaconitase small subunit: MmarC6_0529.
Step 8: (-)-threo-Iso(homo)2-citrate => 2-Oxopimelate. (-)-threo-Iso(homo)2-citrate + NAD+ <=> 2-Oxopimelate + CO2 + NADH + H+ (R08214, EC 1.1.1.-). Catalysed by methanogen homoisocitrate dehydrogenase: MmarC6_1775.
Step 9: 2-Oxopimelate + Acetyl-CoA => (R)-(Homo)3-citrate. 2-Oxopimelate + Acetyl-CoA + H2O <=> (R)-(Homo)3-citrate + CoA (R08332, EC 2.3.3.-). Catalysed by methanogen homocitrate synthase: MmarC6_0797.
Step 10: (R)-(Homo)3-citrate => cis-(Homo)3-aconitate. (R)-(Homo)3-citrate <=> cis-(Homo)3-aconitate + H2O (R10395, EC 4.2.1.114). Catalysed by methanogen homoaconitase large subunit: MmarC6_1194; methanogen homoaconitase small subunit: MmarC6_0529.
Step 11: cis-(Homo)3-aconitate => (-)-threo-Iso(homo)3-citrate. cis-(Homo)3-aconitate + H2O <=> (-)-threo-Iso(homo)3-citrate (R10396, EC 4.2.1.114). Catalysed by methanogen homoaconitase large subunit: MmarC6_1194; methanogen homoaconitase small subunit: MmarC6_0529.
  Alternative to steps 10-11: (R)-(Homo)3-citrate <=> (-)-threo-Iso(homo)3-citrate (R10394, EC 4.2.1.114). Catalysed by methanogen homoaconitase large subunit: MmarC6_1194; methanogen homoaconitase small subunit: MmarC6_0529.
Step 12: (-)-threo-Iso(homo)3-citrate => 2-Oxosuberate. (-)-threo-Iso(homo)3-citrate + NAD+ <=> 2-Oxosuberate + CO2 + NADH + H+ (R08215, EC 1.1.1.-). Catalysed by methanogen homoisocitrate dehydrogenase: MmarC6_1775.

## De novo pyrimidine biosynthesis, glutamine (+ PRPP) => UMP (module M00051, complete in this genome)
Step 1: L-Glutamine => Carbamoyl phosphate. 2 ATP + L-Glutamine + HCO3- + H2O <=> 2 ADP + Orthophosphate + L-Glutamate + Carbamoyl phosphate (R00575, EC 6.3.5.5). Catalysed by carbamoyl-phosphate synthase large subunit: MmarC6_1646; carbamoyl-phosphate synthase small subunit: MmarC6_1081.
Step 2: Carbamoyl phosphate => N-Carbamoyl-L-aspartate. Carbamoyl phosphate + L-Aspartate <=> Orthophosphate + N-Carbamoyl-L-aspartate (R01397, EC 2.1.3.2). Catalysed by aspartate carbamoyltransferase catalytic subunit: MmarC6_1014; aspartate carbamoyltransferase regulatory subunit: MmarC6_1563.
Step 3: N-Carbamoyl-L-aspartate => (S)-Dihydroorotate. (S)-Dihydroorotate + H2O <=> N-Carbamoyl-L-aspartate (R01993, EC 3.5.2.3). Catalysed by dihydroorotase: MmarC6_1650.
Step 4: (S)-Dihydroorotate => Orotate. (S)-Dihydroorotate + NAD+ <=> Orotate + H+ + NADH (R01869, EC 1.3.1.14). Catalysed by dihydroorotate dehydrogenase electron transfer subunit: MmarC6_1736; dihydroorotate dehydrogenase (NAD+) catalytic subunit: MmarC6_0472.
Step 5: Orotate + 5-Phospho-alpha-D-ribose 1-diphosphate => Orotidine 5'-phosphate. Orotidine 5'-phosphate + Diphosphate <=> Orotate + 5-Phospho-alpha-D-ribose 1-diphosphate (R01870, EC 2.4.2.10). Catalysed by orotate phosphoribosyltransferase: MmarC6_1182.
Step 6: Orotidine 5'-phosphate => UMP. Orotidine 5'-phosphate <=> UMP + CO2 (R00965, EC 4.1.1.23). Catalysed by orotidine-5'-phosphate decarboxylase: MmarC6_0290.

## F420 biosynthesis, archaea (module M00378, complete in this genome)
Step 1: 5-Amino-6-(1-D-ribitylamino)uracil => 5-Amino-5-(4-hydroxybenzyl)-6-(D-ribitylimino)-5,6-dihydrouracil. 5-Amino-6-(1-D-ribitylamino)uracil + L-Tyrosine + S-Adenosyl-L-methionine <=> 5-Amino-5-(4-hydroxybenzyl)-6-(D-ribitylimino)-5,6-dihydrouracil + Iminoglycine + L-Methionine + 5'-Deoxyadenosine (R12161, EC 2.5.1.147). Catalysed by 5-amino-6-(D-ribitylamino)uracil---L-tyrosine 4-hydroxyphenyl transferase: MmarC6_0893.
Step 2: 5-Amino-5-(4-hydroxybenzyl)-6-(D-ribitylimino)-5,6-dihydrouracil => 7,8-Didemethyl-8-hydroxy-5-deazariboflavin. 5-Amino-5-(4-hydroxybenzyl)-6-(D-ribitylimino)-5,6-dihydrouracil + S-Adenosyl-L-methionine <=> 7,8-Didemethyl-8-hydroxy-5-deazariboflavin + Ammonia + L-Methionine + 5'-Deoxyadenosine (R12162, EC 4.3.1.32). Catalysed by 7,8-didemethyl-8-hydroxy-5-deazariboflavin synthase: MmarC6_1779.
Step 3: New starting compound: (2S)-2-Phospholactate => (2S)-Lactyl-2-diphospho-5'-guanosine. (2S)-2-Phospholactate + GTP <=> (2S)-Lactyl-2-diphospho-5'-guanosine + Diphosphate (R09397, EC 2.7.7.68). Catalysed by 2-phospho-L-lactate/phosphoenolpyruvate guanylyltransferase: MmarC6_0835.
Step 4: (2S)-Lactyl-2-diphospho-5'-guanosine + 7,8-Didemethyl-8-hydroxy-5-deazariboflavin => Coenzyme F420-0. 7,8-Didemethyl-8-hydroxy-5-deazariboflavin + (2S)-Lactyl-2-diphospho-5'-guanosine <=> Coenzyme F420-0 + GMP (R09398, EC 2.7.8.28). Catalysed by LPPG:FO 2-phospho-L-lactate transferase: MmarC6_0506.
Step 5: Coenzyme F420-0 => Coenzyme F420-1. Coenzyme F420-0 + GTP + L-Glutamate <=> Coenzyme F420-1 + GDP + Orthophosphate (R09399, EC 6.3.2.31). Catalysed by coenzyme F420-0:L-glutamate ligase / coenzyme F420-1:gamma-L-glutamate ligase: MmarC6_1718.
Step 6: Coenzyme F420-1 => Coenzyme F420. Coenzyme F420-1 + GTP + L-Glutamate <=> Coenzyme F420 + GDP + Orthophosphate (R09400, EC 6.3.2.34). Catalysed by coenzyme F420-0:L-glutamate ligase / coenzyme F420-1:gamma-L-glutamate ligase: MmarC6_1718.

## Pyrimidine ribonucleotide biosynthesis, UMP => UDP/UTP,CDP/CTP (module M00052, complete in this genome)
Step 1: UMP <=> UDP. ATP + UMP <=> ADP + UDP (R00158, EC 2.7.4.22). Catalysed by uridylate kinase: MmarC6_0525.
Step 2: UDP <=> UTP. ATP + UDP <=> ADP + UTP (R00156, EC 2.7.4.6). Catalysed by nucleoside-diphosphate kinase: MmarC6_0670.
Step 3: UTP => CTP. ATP + UTP + Ammonia <=> ADP + Orthophosphate + CTP (R00571, EC 6.3.4.2). Catalysed by CTP synthase: MmarC6_1762. Alternatively: ATP + UTP + L-Glutamine + H2O <=> ADP + Orthophosphate + CTP + L-Glutamate (R00573, EC 6.3.4.2). Catalysed by CTP synthase: MmarC6_1762.
Step 4: CTP <=> CDP. ATP + CDP <=> ADP + CTP (R00570, EC 2.7.4.6). Catalysed by nucleoside-diphosphate kinase: MmarC6_0670.

## Biotin biosynthesis, pimeloyl-ACP/CoA => biotin (module M00123, complete in this genome)
Step 1: Pimeloyl-[acyl-carrier protein] => 8-Amino-7-oxononanoate. Pimeloyl-[acyl-carrier protein] + L-Alanine <=> 8-Amino-7-oxononanoate + Acyl-carrier protein + CO2 (R10124, EC 2.3.1.47). Catalysed by 8-amino-7-oxononanoate synthase: MmarC6_1096.
Step 2: New starting compound: Pimeloyl-CoA => 8-Amino-7-oxononanoate. Pimeloyl-CoA + L-Alanine <=> 8-Amino-7-oxononanoate + CoA + CO2 (R03210, EC 2.3.1.47). Catalysed by 8-amino-7-oxononanoate synthase: MmarC6_1096.
Step 3: 8-Amino-7-oxononanoate => 7,8-Diaminononanoate. S-Adenosyl-L-methionine + 8-Amino-7-oxononanoate <=> S-Adenosyl-4-methylthio-2-oxobutanoate + 7,8-Diaminononanoate (R03231, EC 2.6.1.62). Catalysed by adenosylmethionine---8-amino-7-oxononanoate aminotransferase: MmarC6_1791.
Step 4: 7,8-Diaminononanoate => Dethiobiotin. ATP + 7,8-Diaminononanoate + CO2 <=> ADP + Orthophosphate + Dethiobiotin (R03182, EC 6.3.3.3). Catalysed by dethiobiotin synthetase: MmarC6_1097.
Step 5: Dethiobiotin => Biotin. Dethiobiotin + Sulfur donor + 2 S-Adenosyl-L-methionine + 2 e- + 2 H+ <=> Biotin + 2 L-Methionine + 2 5'-Deoxyadenosine (R01078, EC 2.8.1.6). Catalysed by biotin synthase: MmarC6_1435.

## Thiamine biosynthesis, archaea, AIR (+ NAD+) => TMP/TPP (module M00896, complete in this genome)
Step 1: Glycine + NAD+ => ADP-5-ethyl-4-methylthiazole-2-carboxylate. NAD+ + Glycine + Hydrogen sulfide <=> Nicotinamide + ADP-5-ethyl-4-methylthiazole-2-carboxylate + 3 H2O (R12026, EC 2.4.2.59). Catalysed by sulfide-dependent adenosine diphosphate thiazole synthase: MmarC6_1321.
Step 2: ADP-5-ethyl-4-methylthiazole-2-carboxylate => 2-(2-Carboxy-4-methylthiazol-5-yl)ethyl phosphate. Reaction R10711. No gene is listed for this step.
Step 3: New starting compound: Aminoimidazole ribotide => 4-Amino-2-methyl-5-(phosphooxymethyl)pyrimidine. Aminoimidazole ribotide + S-Adenosyl-L-methionine <=> 4-Amino-2-methyl-5-(phosphooxymethyl)pyrimidine + 5'-Deoxyadenosine + L-Methionine + Formate + CO (R03472, EC 4.1.99.17). Catalysed by phosphomethylpyrimidine synthase: MmarC6_0765.
Step 4: 4-Amino-2-methyl-5-(phosphooxymethyl)pyrimidine => 4-Amino-5-hydroxymethyl-2-methylpyrimidine diphosphate. ATP + 4-Amino-2-methyl-5-(phosphooxymethyl)pyrimidine <=> ADP + 4-Amino-5-hydroxymethyl-2-methylpyrimidine diphosphate (R04509, EC 2.7.4.7). Catalysed by hydroxymethylpyrimidine kinase / phosphomethylpyrimidine kinase / thiamine-phosphate diphosphorylase: MmarC6_1032.
Step 5: 4-Amino-5-hydroxymethyl-2-methylpyrimidine diphosphate + 2-(2-Carboxy-4-methylthiazol-5-yl)ethyl phosphate => Thiamin monophosphate. 4-Amino-5-hydroxymethyl-2-methylpyrimidine diphosphate + 2-(2-Carboxy-4-methylthiazol-5-yl)ethyl phosphate <=> Thiamin monophosphate + Diphosphate + CO2 (R10712, EC 2.5.1.3). Catalysed by thiamine-phosphate pyrophosphorylase: MmarC6_1529; hydroxymethylpyrimidine kinase / phosphomethylpyrimidine kinase / thiamine-phosphate diphosphorylase: MmarC6_1032.
Step 6: Thiamin monophosphate => Thiamin diphosphate. ATP + Thiamin monophosphate <=> ADP + Thiamin diphosphate (R00617, EC 2.7.4.16). Catalysed by thiamine-monophosphate kinase: MmarC6_1543.

## Coenzyme M biosynthesis (module M00358, complete in this genome)
Step 1: Phosphoenolpyruvate => (2R)-O-Phospho-3-sulfolactate. (2R)-O-Phospho-3-sulfolactate <=> Sulfite + Phosphoenolpyruvate (R07476, EC 4.4.1.19). Catalysed by phosphosulfolactate synthase: MmarC6_0679.
Step 2: (2R)-O-Phospho-3-sulfolactate => (2R)-3-Sulfolactate. (2R)-O-Phospho-3-sulfolactate + H2O <=> (2R)-3-Sulfolactate + Orthophosphate (R05789, EC 3.1.3.71). Catalysed by 2-phosphosulfolactate phosphatase: MmarC6_0789.
Step 3: (2R)-3-Sulfolactate => 3-Sulfopyruvate. (2R)-3-Sulfolactate + NAD+ <=> 3-Sulfopyruvate + NADH + H+ (R07136, EC 1.1.1.337). Catalysed by L-2-hydroxycarboxylate dehydrogenase (NAD+): MmarC6_1534.
Step 4: 3-Sulfopyruvate => Sulfoacetaldehyde. 3-Sulfopyruvate <=> Sulfoacetaldehyde + CO2 (R05774, EC 4.1.1.79). Catalysed by sulfopyruvate decarboxylase subunit alpha: MmarC6_0499; sulfopyruvate decarboxylase subunit beta: MmarC6_0982.
Step 5: Sulfoacetaldehyde => Coenzyme M. Reaction R09153. No gene is listed for this step.

## Adenine ribonucleotide biosynthesis, IMP => ADP,ATP (module M00049, complete in this genome)
Step 1: IMP => N6-(1,2-Dicarboxyethyl)-AMP. GTP + IMP + L-Aspartate <=> GDP + Orthophosphate + N6-(1,2-Dicarboxyethyl)-AMP (R01135, EC 6.3.4.4). Catalysed by adenylosuccinate synthase: MmarC6_1241.
Step 2: N6-(1,2-Dicarboxyethyl)-AMP => AMP. N6-(1,2-Dicarboxyethyl)-AMP <=> Fumarate + AMP (R01083, EC 4.3.2.2). Catalysed by adenylosuccinate lyase: MmarC6_1684.
Step 3: AMP => ADP. ATP + AMP <=> 2 ADP (R00127, EC 2.7.4.3). Catalysed by adenylate kinase: MmarC6_1628; adenylate kinase: MmarC6_1136.
Step 4: ADP => ATP. ATP + NDP <=> ADP + Nucleoside triphosphate (R00331, EC 2.7.4.6). Catalysed by nucleoside-diphosphate kinase: MmarC6_0670.

## Cobalamin biosynthesis, aerobic, uroporphyrinogen III => precorrin 2 => cobyrinate a,c-diamide (module M00925, partly present)
Step 1: Uroporphyrinogen III => Precorrin 2. Reaction R03194 (MmarC6_1689), as in step 1 of module M00924.
Step 2: Precorrin 2 => Precorrin 3A. S-Adenosyl-L-methionine + Precorrin 2 <=> S-Adenosyl-L-homocysteine + Precorrin 3A + H+ (R03948, EC 2.1.1.130). Catalysed by precorrin-2/cobalt-factor-2 C20-methyltransferase: MmarC6_0632.
Step 3: Precorrin 3A => Precorrin 3B. Reaction R05217. No gene is listed for this step.
Step 4: Precorrin 3B => Precorrin 4. S-Adenosyl-L-methionine + Precorrin 3B <=> S-Adenosyl-L-homocysteine + Precorrin 4 (R05180, EC 2.1.1.131). Catalysed by precorrin-3B C17-methyltransferase / cobalt-factor III methyltransferase: MmarC6_1702.
Step 5: Precorrin 4 => Precorrin 5. S-Adenosyl-L-methionine + Precorrin 4 <=> S-Adenosyl-L-homocysteine + Precorrin 5 (R05181, EC 2.1.1.133). Catalysed by precorrin-4/cobalt-precorrin-4 C11-methyltransferase: MmarC6_1011.
Step 6: Precorrin 5 => Precorrin 6X. Reaction R05219. No gene is listed for this step.
Step 7: Precorrin 6X => Precorrin 6Y. Precorrin 6Y + NADP+ <=> Precorrin 6X + NADPH + H+ (R05150, EC 1.3.1.54). Catalysed by precorrin-6A/cobalt-precorrin-6A reductase: MmarC6_0293.
Step 8: Precorrin 6Y => Precorrin 8X. Reaction R05149. No gene is listed for this step.
Step 9: Precorrin 8X <=> Hydrogenobyrinate (R05177, EC 5.4.99.61). Catalysed by precorrin-8X/cobalt-precorrin-8 methylmutase: MmarC6_0621.
Step 10: Hydrogenobyrinate => Hydrogenobyrinate a,c diamide. Hydrogenobyrinate + 2 L-Glutamine + 2 ATP + 2 H2O <=> Hydrogenobyrinate a,c diamide + 2 Orthophosphate + 2 L-Glutamate + 2 ADP (R05224, EC 6.3.5.9). Catalysed by cobyrinic acid a,c-diamide synthase: MmarC6_1196.
Step 11: Hydrogenobyrinate a,c diamide => Cob(II)yrinate a,c diamide. Hydrogenobyrinate a,c diamide + Cobalt ion + ATP + H2O <=> Cob(II)yrinate a,c diamide + Orthophosphate + ADP + H+ (R05227, EC 6.6.1.2). Catalysed by cobaltochelatase CobN: MmarC6_0141, MmarC6_0395, MmarC6_0756.

## Heme biosynthesis, plants and bacteria, glutamate => heme (module M00121, partly present)
Step 1: L-Glutamate => L-Glutamyl-tRNA(Glu). tRNA(Glu) + L-Glutamate + ATP <=> L-Glutamyl-tRNA(Glu) + Diphosphate + AMP (R05578, EC 6.1.1.17). Catalysed by glutamyl-tRNA synthetase: MmarC6_1648.
Step 2: L-Glutamyl-tRNA(Glu) => (S)-4-Amino-5-oxopentanoate. L-Glutamyl-tRNA(Glu) + NADPH + H+ <=> (S)-4-Amino-5-oxopentanoate + tRNA(Glu) + NADP+ (R04109, EC 1.2.1.70). Catalysed by glutamyl-tRNA reductase: MmarC6_0859.
Step 3: (S)-4-Amino-5-oxopentanoate => 5-Aminolevulinate. 5-Aminolevulinate <=> (S)-4-Amino-5-oxopentanoate (R02272, EC 5.4.3.8). Catalysed by glutamate-1-semialdehyde 2,1-aminomutase: MmarC6_0731.
Step 4: 5-Aminolevulinate => Porphobilinogen. 2 5-Aminolevulinate <=> Porphobilinogen + 2 H2O (R00036, EC 4.2.1.24). Catalysed by porphobilinogen synthase: MmarC6_1415.
Step 5: Porphobilinogen => Hydroxymethylbilane. 4 Porphobilinogen + H2O <=> Hydroxymethylbilane + 4 Ammonia (R00084, EC 2.5.1.61). Catalysed by hydroxymethylbilane synthase: MmarC6_1783.
Step 6: Hydroxymethylbilane => Uroporphyrinogen III. Hydroxymethylbilane <=> Uroporphyrinogen III + H2O (R03165, EC 4.2.1.75). Catalysed by uroporphyrinogen-III synthase: MmarC6_0516.
Step 7: Uroporphyrinogen III => Coproporphyrinogen III. Uroporphyrinogen III <=> Coproporphyrinogen III + 4 CO2 (R03197, EC 4.1.1.37). Catalysed by uroporphyrinogen decarboxylase: MmarC6_1826.
Step 8: Coproporphyrinogen III => Protoporphyrinogen IX. Reaction R03220 or R06895. No gene is listed for this step.
Step 9: Protoporphyrinogen IX => Protoporphyrin. Reaction R03222 or R09489 or R12605. No gene is listed for this step.
Step 10: Protoporphyrin => Heme. Reaction R00310. No gene is listed for this step.

## Cobalamin biosynthesis, cobyrinate a,c-diamide => cobalamin (module M00122, partly present)
Step 1: Cob(II)yrinate a,c diamide => Adenosyl cobyrinate a,c diamide. Reaction R12184. No gene is listed for this step.
Step 2: Adenosyl cobyrinate a,c diamide => Adenosyl cobyrinate hexaamide. Adenosyl cobyrinate a,c diamide + 4 L-Glutamine + 4 ATP + 4 H2O <=> Adenosyl cobyrinate hexaamide + 4 L-Glutamate + 4 Orthophosphate + 4 ADP (R05225, EC 6.3.5.10). Catalysed by adenosylcobyric acid synthase: MmarC6_1457.
Step 3: Adenosyl cobyrinate hexaamide => Adenosyl cobinamide. ATP + Adenosyl cobyrinate hexaamide + (R)-1-Aminopropan-2-ol <=> ADP + Orthophosphate + Adenosyl cobinamide (R07302, EC 6.3.1.10). Catalysed by adenosylcobinamide-phosphate synthase: MmarC6_1704.
Step 4: Adenosyl cobinamide => Adenosyl cobinamide phosphate. Adenosyl cobinamide + ATP <=> Adenosyl cobinamide phosphate + ADP (R05221, EC 2.7.1.156). Catalysed by adenosylcobinamide kinase / adenosylcobinamide-phosphate guanylyltransferase: MmarC6_0405. Alternatively: Adenosyl cobinamide + GTP <=> Adenosyl cobinamide phosphate + GDP (R06558, EC 2.7.1.156). Catalysed by adenosylcobinamide kinase / adenosylcobinamide-phosphate guanylyltransferase: MmarC6_0405.
  Alternative to steps 3-4: Adenosyl cobyrinate hexaamide => Adenosyl cobinamide phosphate. Adenosyl cobyrinate hexaamide + D-1-Aminopropan-2-ol O-phosphate + ATP <=> Adenosyl cobinamide phosphate + ADP + Orthophosphate (R06529, EC 6.3.1.10). Catalysed by adenosylcobinamide-phosphate synthase: MmarC6_1704.
Step 5: Adenosyl cobinamide phosphate => Adenosine-GDP-cobinamide. Adenosyl cobinamide phosphate + GTP <=> Adenosine-GDP-cobinamide + Diphosphate (R05222, EC 2.7.7.62). Catalysed by adenosylcobinamide kinase / adenosylcobinamide-phosphate guanylyltransferase: MmarC6_0405.
Step 6: New starting compound: Dimethylbenzimidazole => N1-(5-Phospho-alpha-D-ribosyl)-5,6-dimethylbenzimidazole. Reaction R04148. No gene is listed for this step.
Step 7: N1-(5-Phospho-alpha-D-ribosyl)-5,6-dimethylbenzimidazole => alpha-Ribazole. Reaction R04594. No gene is listed for this step.
Step 8: Adenosine-GDP-cobinamide + alpha-Ribazole => Cobamide coenzyme. Cobamide coenzyme + GMP <=> Adenosine-GDP-cobinamide + alpha-Ribazole (R05223, EC 2.7.8.26). Catalysed by adenosylcobinamide-GDP ribazoletransferase: MmarC6_1717.

## Riboflavin biosynthesis, fungi, GTP => riboflavin/FMN/FAD (module M00911, partly present)
Step 1: GTP => 2,5-Diamino-6-(5-phospho-D-ribosylamino)pyrimidin-4(3H)-one. Reaction R00425. No gene is listed for this step.
Step 2: 2,5-Diamino-6-(5-phospho-D-ribosylamino)pyrimidin-4(3H)-one => 2,5-Diamino-6-(5-phospho-D-ribitylamino)pyrimidin-4(3H)-one. 2,5-Diamino-6-(5-phospho-D-ribosylamino)pyrimidin-4(3H)-one + NADH + H+ <=> 2,5-Diamino-6-(5-phospho-D-ribitylamino)pyrimidin-4(3H)-one + NAD+ (R09375, EC 1.1.1.302). Catalysed by 2,5-diamino-6-(ribosylamino)-4(3H)-pyrimidinone 5'-phosphate reductase: MmarC6_1325. Alternatively: 2,5-Diamino-6-(5-phospho-D-ribosylamino)pyrimidin-4(3H)-one + NADPH + H+ <=> 2,5-Diamino-6-(5-phospho-D-ribitylamino)pyrimidin-4(3H)-one + NADP+ (R09376, EC 1.1.1.302). Catalysed by 2,5-diamino-6-(ribosylamino)-4(3H)-pyrimidinone 5'-phosphate reductase: MmarC6_1325.
Step 3: 2,5-Diamino-6-(5-phospho-D-ribitylamino)pyrimidin-4(3H)-one => 5-Amino-6-(5'-phospho-D-ribitylamino)uracil. Reaction R09377. No gene is listed for this step.
Step 4: 5-Amino-6-(5'-phospho-D-ribitylamino)uracil => 5-Amino-6-(1-D-ribitylamino)uracil. Reaction R07280. No gene is listed for this step.
Step 5: New starting compound: D-Ribulose 5-phosphate => L-3,4-Dihydroxybutan-2-one 4-phosphate. D-Ribulose 5-phosphate <=> L-3,4-Dihydroxybutan-2-one 4-phosphate + Formate (R07281, EC 4.1.99.12). Catalysed by 3,4-dihydroxy 2-butanone 4-phosphate synthase: MmarC6_0769.
Step 6: 5-Amino-6-(1-D-ribitylamino)uracil + L-3,4-Dihydroxybutan-2-one 4-phosphate => 6,7-Dimethyl-8-(D-ribityl)lumazine. 5-Amino-6-(1-D-ribitylamino)uracil + L-3,4-Dihydroxybutan-2-one 4-phosphate <=> 6,7-Dimethyl-8-(D-ribityl)lumazine + 2 H2O + Orthophosphate (R04457, EC 2.5.1.78). Catalysed by 6,7-dimethyl-8-ribityllumazine synthase: MmarC6_0899.
Step 7: 6,7-Dimethyl-8-(D-ribityl)lumazine => Riboflavin. 2 6,7-Dimethyl-8-(D-ribityl)lumazine <=> Riboflavin + 5-Amino-6-(1-D-ribitylamino)uracil (R00066, EC 2.5.1.9). Catalysed by riboflavin synthase: MmarC6_0771.
Step 8: Riboflavin => FMN. Reaction R00549. No gene is listed for this step.
Step 9: FMN => FAD. Reaction R00161. No gene is listed for this step.

## Coenzyme A biosynthesis, archaea, 2-oxoisovalerate => 4-phosphopantoate => CoA (module M00914, partly present)
Step 1: 3-Methyl-2-oxobutanoic acid => 2-Dehydropantoate. Reaction R01226. No gene is listed for this step.
Step 2: 2-Dehydropantoate => (R)-Pantoate. Reaction R02472. No gene is listed for this step.
Step 3: (R)-Pantoate => (R)-4-Phosphopantoate. ATP + (R)-Pantoate <=> ADP + (R)-4-Phosphopantoate (R09378, EC 2.7.1.169). Catalysed by pantoate kinase: MmarC6_0512.
Step 4: (R)-4-Phosphopantoate => D-4'-Phosphopantothenate. ATP + (R)-4-Phosphopantoate + beta-Alanine <=> AMP + Diphosphate + D-4'-Phosphopantothenate (R09379, EC 6.3.2.36). Catalysed by 4-phosphopantoate---beta-alanine ligase: MmarC6_1368.
Step 5: D-4'-Phosphopantothenate => (R)-4'-Phosphopantothenoyl-L-cysteine. CTP + D-4'-Phosphopantothenate + L-Cysteine <=> CMP + Diphosphate + (R)-4'-Phosphopantothenoyl-L-cysteine (R04231, EC 6.3.2.5). Catalysed by phosphopantothenoylcysteine decarboxylase / phosphopantothenate---cysteine ligase: MmarC6_1064.
Step 6: (R)-4'-Phosphopantothenoyl-L-cysteine => Pantetheine 4'-phosphate. (R)-4'-Phosphopantothenoyl-L-cysteine <=> Pantetheine 4'-phosphate + CO2 (R03269, EC 4.1.1.36). Catalysed by phosphopantothenoylcysteine decarboxylase / phosphopantothenate---cysteine ligase: MmarC6_1064.
Step 7: Pantetheine 4'-phosphate => Dephospho-CoA. ATP + Pantetheine 4'-phosphate <=> Diphosphate + Dephospho-CoA (R03035, EC 2.7.7.3). Catalysed by pantetheine-phosphate adenylyltransferase: MmarC6_1574.
Step 8: Dephospho-CoA => CoA. GTP + Dephospho-CoA <=> GDP + CoA (R12608, EC 2.7.1.237). Catalysed by GTP-dependent dephospho-CoA kinase: MmarC6_0469.

## Methanofuran biosynthesis (module M00935, partly present)
Step 1: D-Glyceraldehyde 3-phosphate => (5-Formylfuran-3-yl)methyl phosphate. (5-Formylfuran-3-yl)methyl phosphate + Orthophosphate + 2 H2O <=> 2 D-Glyceraldehyde 3-phosphate (R10935, EC 4.2.3.153). Catalysed by (5-formylfuran-3-yl)methyl phosphate synthase: MmarC6_0176.
Step 2: (5-Formylfuran-3-yl)methyl phosphate => [5-(Aminomethyl)furan-3-yl]methyl phosphate. Reaction R11038. No gene is listed for this step.
Step 3: [5-(Aminomethyl)furan-3-yl]methyl phosphate => [5-(Aminomethyl)furan-3-yl]methyl diphosphate. [5-(Aminomethyl)furan-3-yl]methyl phosphate + ATP <=> [5-(Aminomethyl)furan-3-yl]methyl diphosphate + ADP (R11039, EC 2.7.4.31). Catalysed by 5-(aminomethyl)-3-furanmethanol phosphate kinase: MmarC6_1274.
Step 4: New starting compound: L-Tyrosine => Tyramine. L-Tyrosine <=> Tyramine + CO2 (R00736, EC 4.1.1.25). Catalysed by tyrosine decarboxylase / aspartate 1-decarboxylase: MmarC6_0821.
Step 5: Tyramine => gamma-Glutamyltyramine. ATP + Tyramine + L-Glutamate <=> ADP + Orthophosphate + gamma-Glutamyltyramine (R10902, EC 6.3.4.24). Catalysed by tyramine---L-glutamate ligase: MmarC6_0329.
Step 6: [5-(Aminomethyl)furan-3-yl]methyl diphosphate + gamma-Glutamyltyramine => (4-{4-[2-(gamma-L-Glutamylamino)ethyl]phenoxymethyl}furan-2-yl)methanamine. [5-(Aminomethyl)furan-3-yl]methyl diphosphate + gamma-Glutamyltyramine <=> (4-{4-[2-(gamma-L-Glutamylamino)ethyl]phenoxymethyl}furan-2-yl)methanamine + Diphosphate (R11040, EC 2.5.1.131). Catalysed by (4-(4-[2-(gamma-L-glutamylamino)ethyl]phenoxymethyl)furan-2-yl)methanamine synthase: MmarC6_0876.

## NAD biosynthesis, aspartate => quinolinate => NAD (module M00115, partly present)
Step 1: L-Aspartate => Iminoaspartate. L-Aspartate + NAD+ <=> Iminoaspartate + NADH + H+ (R07410, EC 1.4.1.21). Catalysed by aspartate dehydrogenase: MmarC6_0148. Alternatively: L-Aspartate + NADP+ <=> Iminoaspartate + NADPH + H+ (R07407, EC 1.4.1.21). Catalysed by aspartate dehydrogenase: MmarC6_0148.
Step 2: Iminoaspartate => Quinolinate. Reaction R04292. No gene is listed for this step.
Step 3: Quinolinate => Nicotinate D-ribonucleotide. Nicotinate D-ribonucleotide + Diphosphate + CO2 <=> Quinolinate + 5-Phospho-alpha-D-ribose 1-diphosphate (R03348, EC 2.4.2.19). Catalysed by nicotinate-nucleotide pyrophosphorylase (carboxylating): MmarC6_1778.
Step 4: Nicotinate D-ribonucleotide => Deamino-NAD+. Reaction R03005. No gene is listed for this step.
Step 5: Deamino-NAD+ => NAD+. ATP + Deamino-NAD+ + Ammonia <=> AMP + Diphosphate + NAD+ (R00189, EC 6.3.1.5). Catalysed by NAD+ synthase: MmarC6_1324.

## Coenzyme F430 biosynthesis, sirohydrochlorin => coenzyme F430 (module M00836, partly present)
Step 1: Sirohydrochlorin => Nickel-sirohydrochlorin. Sirohydrochlorin + Nickel(2+) <=> Nickel-sirohydrochlorin + 2 H+ (R11626, EC 4.99.1.11). Catalysed by sirohydrochlorin cobalto/nickelchelatase: MmarC6_0786.
Step 2: Nickel-sirohydrochlorin => Nickel-sirohydrochlorin a,c-diamide. Reaction R11627. No gene is listed for this step.
Step 3: Nickel-sirohydrochlorin a,c-diamide => 15,17(3)-Seco-F430-17(3)-acid. ATP + Nickel-sirohydrochlorin a,c-diamide + 3 Reduced acceptor + H2O <=> ADP + Orthophosphate + 15,17(3)-Seco-F430-17(3)-acid + 3 Acceptor (R11628, EC 6.3.3.7). Catalysed by Ni-sirohydrochlorin a,c-diamide reductive cyclase subunit CfbD: MmarC6_0483.
Step 4: 15,17(3)-Seco-F430-17(3)-acid => Coenzyme F430. 15,17(3)-Seco-F430-17(3)-acid + ATP <=> Coenzyme F430 + ADP + Orthophosphate (R11629, EC 6.4.1.9). Catalysed by coenzyme F430 synthetase: MmarC6_0778.

## Molybdenum cofactor biosynthesis, GTP => molybdenum cofactor (module M00880, partly present)
Step 1: GTP => (8S)-3',8-Cyclo-7,8-dihydroguanosine 5'-triphosphate. Reaction R09394. No gene is listed for this step.
Step 2: (8S)-3',8-Cyclo-7,8-dihydroguanosine 5'-triphosphate => Precursor Z. Reaction R11372. No gene is listed for this step.
Step 3: Precursor Z => Molybdopterin. Precursor Z + 2 Thiocarboxy-[sulfur-carrier protein] <=> Molybdopterin + 2 Sulfur-carrier protein (R09395, EC 2.8.1.12). Catalysed by molybdopterin synthase catalytic subunit: MmarC6_1438.
Step 4: Molybdopterin => Adenylated molybdopterin. ATP + Molybdopterin <=> Diphosphate + Adenylated molybdopterin (R09726, EC 2.7.7.75). Catalysed by molybdopterin adenylyltransferase: MmarC6_1189.
Step 5: Adenylated molybdopterin => Molybdoenzyme molybdenum cofactor. Adenylated molybdopterin + Molybdate <=> Molybdoenzyme molybdenum cofactor + AMP + H2O (R09735, EC 2.10.1.1). Catalysed by molybdopterin molybdotransferase: MmarC6_0347, MmarC6_0379, MmarC6_1051.

## Further reactions
  Adenylyl-[sulfur-carrier protein] => Thiocarboxy-[sulfur-carrier protein]. [Enzyme]-S-sulfanylcysteine + Adenylyl-[sulfur-carrier protein] + Reduced acceptor <=> AMP + Thiocarboxy-[sulfur-carrier protein] + [Enzyme]-cysteine + Acceptor (R07461, EC 2.8.1.4). Catalysed by tRNA uracil 4-sulfurtransferase: MmarC6_1319.
  4-Hydroxy-3-polyprenylbenzoate => 2-Polyprenylphenol. 2-Polyprenylphenol + CO2 <=> 4-Hydroxy-3-polyprenylbenzoate (R04985, EC 4.1.1.98). Catalysed by flavin prenyltransferase: MmarC6_1118.
  D-Glucose 1-phosphate => UDP-glucose. UTP + D-Glucose 1-phosphate <=> Diphosphate + UDP-glucose (R00289, EC 2.7.7.9). Catalysed by UTP--glucose-1-phosphate uridylyltransferase: MmarC6_1576.
  UDP-glucose => UDP-glucuronate. UDP-glucose + H2O + 2 NAD+ <=> UDP-glucuronate + 2 NADH + 2 H+ (R00286, EC 1.1.1.22). Catalysed by UDPglucose 6-dehydrogenase: MmarC6_0603.
  Pimelate => Pimeloyl-CoA. ATP + Pimelate + CoA <=> AMP + Diphosphate + Pimeloyl-CoA (R03209, EC 6.2.1.14). Catalysed by 6-carboxyhexanoate--CoA ligase: MmarC6_1095.
  L-Valine <=> 3-Methyl-2-oxobutanoic acid. L-Valine + 2-Oxoglutarate <=> 3-Methyl-2-oxobutanoic acid + L-Glutamate (R01214, EC 2.6.1.42). Catalysed by branched-chain amino acid aminotransferase: MmarC6_0820.
  L-Aspartate => beta-Alanine. L-Aspartate <=> beta-Alanine + CO2 (R00489, EC 4.1.1.11). Catalysed by tyrosine decarboxylase / aspartate 1-decarboxylase: MmarC6_0821.
  8-Amino-7-(carboxyamino)nonanoate => Dethiobiotin. 8-Amino-7-(carboxyamino)nonanoate + ATP <=> Dethiobiotin + ADP + Orthophosphate (R12934, EC 6.3.3.3). Catalysed by dethiobiotin synthetase: MmarC6_1097.
  D-Ribose 5-phosphate + D-Glyceraldehyde 3-phosphate + L-Glutamine => Pyridoxal phosphate. D-Ribose 5-phosphate + D-Glyceraldehyde 3-phosphate + L-Glutamine <=> Pyridoxal phosphate + L-Glutamate + 3 H2O + Orthophosphate (R10089, EC 4.3.3.6). Catalysed by pyridoxal 5'-phosphate synthase pdxS subunit: MmarC6_0844; pyridoxal 5'-phosphate synthase pdxT subunit: MmarC6_1017.
  7,8-Dihydroneopterin 3'-triphosphate => 6-Pyruvoyltetrahydropterin. 7,8-Dihydroneopterin 3'-triphosphate <=> 6-Pyruvoyltetrahydropterin + Triphosphate (R04286, EC 4.2.3.12). Catalysed by 6-pyruvoyltetrahydropterin/6-carboxytetrahydropterin synthase: MmarC6_1423.
  4-Methyl-5-(2-phosphooxyethyl)thiazole + 4-Amino-5-hydroxymethyl-2-methylpyrimidine diphosphate => Thiamin monophosphate. 4-Amino-5-hydroxymethyl-2-methylpyrimidine diphosphate + 4-Methyl-5-(2-phosphooxyethyl)thiazole <=> Diphosphate + Thiamin monophosphate (R03223, EC 2.5.1.3). Catalysed by thiamine-phosphate pyrophosphorylase: MmarC6_1529; hydroxymethylpyrimidine kinase / phosphomethylpyrimidine kinase / thiamine-phosphate diphosphorylase: MmarC6_1032.
  NAD+ => NADP+. ATP + NAD+ <=> ADP + NADP+ (R00104, EC 2.7.1.23). Catalysed by NAD+ kinase: MmarC6_1185.
  6-Hydroxymethyl-7,8-dihydropterin diphosphate => N-[(7,8-Dihydropterin-6-yl)methyl]-4-(beta-D-ribofuranosyl)aniline 5'-phosphate. 6-Hydroxymethyl-7,8-dihydropterin diphosphate + 4-(beta-D-Ribofuranosyl)aniline 5'-phosphate <=> N-[(7,8-Dihydropterin-6-yl)methyl]-4-(beta-D-ribofuranosyl)aniline 5'-phosphate + Diphosphate (R10339, EC 2.5.1.105). Catalysed by 7,8-dihydropterin-6-yl-methyl-4-(beta-D-ribofuranosyl)aminobenzene 5'-phosphate synthase: MmarC6_0312.
  4-Amino-5-hydroxymethyl-2-methylpyrimidine => 4-Amino-2-methyl-5-(phosphooxymethyl)pyrimidine. ATP + 4-Amino-5-hydroxymethyl-2-methylpyrimidine <=> ADP + 4-Amino-2-methyl-5-(phosphooxymethyl)pyrimidine (R03471, EC 2.7.1.49). Catalysed by hydroxymethylpyrimidine kinase / phosphomethylpyrimidine kinase / thiamine-phosphate diphosphorylase: MmarC6_1032.
  5-(2-Hydroxyethyl)-4-methylthiazole => 4-Methyl-5-(2-phosphooxyethyl)thiazole. ATP + 5-(2-Hydroxyethyl)-4-methylthiazole <=> ADP + 4-Methyl-5-(2-phosphooxyethyl)thiazole (R04448, EC 2.7.1.50). Catalysed by hydroxyethylthiazole kinase: MmarC6_1530.
  Enzyme N6-(dihydrolipoyl)lysine <=> Enzyme N6-(lipoyl)lysine. Enzyme N6-(dihydrolipoyl)lysine + NAD+ <=> Enzyme N6-(lipoyl)lysine + NADH + H+ (R07618, EC 1.8.1.4). Catalysed by dihydrolipoyl dehydrogenase: MmarC6_1341.
  L-Methionine => S-Adenosyl-L-methionine. Orthophosphate + Diphosphate + S-Adenosyl-L-methionine <=> ATP + L-Methionine + H2O (R00177, EC 2.5.1.6). Catalysed by S-adenosylmethionine synthetase: MmarC6_1031.
  5,6,7,8-Tetrahydromethanopterin => Tetrahydrosarcinapterin. ATP + 5,6,7,8-Tetrahydromethanopterin + L-Glutamate <=> ADP + Orthophosphate + Tetrahydrosarcinapterin (R09594, EC 6.3.2.33). Catalysed by tetrahydromethanopterin:alpha-L-glutamate ligase: MmarC6_0182.

## Modules complete in this genome
  Coenzyme M biosynthesis (M00358)
  Adenine ribonucleotide biosynthesis, IMP => ADP,ATP (M00049)
  De novo pyrimidine biosynthesis, glutamine (+ PRPP) => UMP (M00051)
  Pyrimidine ribonucleotide biosynthesis, UMP => UDP/UTP,CDP/CTP (M00052)
  F420 biosynthesis, archaea (M00378)
  Biotin biosynthesis, pimeloyl-ACP/CoA => biotin (M00123)
  2-Oxocarboxylic acid chain extension, 2-oxoglutarate => 2-oxoadipate => 2-oxopimelate => 2-oxosuberate (M00608)
  Biotin biosynthesis, BioW pathway, pimelate => pimeloyl-CoA => biotin (M00577)
  Pyridoxal phosphate biosynthesis, R5P + glyceraldehyde-3P + glutamine => pyridoxal-P (M00916)
  Thiamine biosynthesis, archaea, AIR (+ NAD+) => TMP/TPP (M00896)
  Cobalamin biosynthesis, anaerobic, uroporphyrinogen III => sirohydrochlorin => cobyrinate a,c-diamide (M00924)
